Serinicoccus-marinus (paromita98/RECONSTRUCTION-OF-GENOME-SCALE-METABOLIC-MODEL): lactate fermentation to acetate, CO2 and hydrogen (Desulfovibrionales)
Organism: Serinicoccus marinus
7 reactions and 4 genes.

- 2 Cytochrome c3+ + L-Lactate -> 2 H+ + Pyruvate + 2 Cytochrome c2+ in the cytosol. (S)-Lactate:ferricytochrome-c 2-oxidoreductase (EC 1.1.2.3), no gene assigned.
- H+ + CO2 + Acetyl-CoA + 2 Reducedferredoxin <-> Pyruvate + CoA + 2 Oxidizedferredoxin in the cytosol. pyruvate ferredoxin oxidoreductase (EC 1.2.7.1, 1.2.7.2), no gene assigned.
- 2 H+ + Pyruvate + CoA + FMN -> CO2 + Acetyl-CoA + FMNH2 in the cytosol. PDH2 (EC 1.2.7.1, 1.2.7.2), no gene assigned.
- Phosphate + Acetyl-CoA <-> CoA + Acetylphosphate in the cytosol. acetyl-CoA:phosphate acetyltransferase (EC 2.3.1.8), encoded by NZ_CP043808_1_1578219_1576183.
- ATP + Acetate <-> ADP + Acetylphosphate in the cytosol. ATP:acetate phosphotransferase (EC 2.7.2.1), encoded by NZ_CP043808_1_1576087_1575014.
- D-Lactate + 2 Ferricytochrome c-553 <-> Pyruvate + 2 Ferrocytochrome c-553 in the cytosol. (R)-Lactate:ferricytochrome-c-553 2-oxidoreductase (EC 1.1.2.5), encoded by NZ_CP043808_1_2015062_2016441 or NZ_CP043808_1_250344_248992.
- CoA + 2-Oxobutyrate + 2 Oxidizedferredoxin -> H+ + CO2 + Propionyl-CoA + 2 Reducedferredoxin in the cytosol. 2-oxobutanoate:ferredoxin 2-oxidoreductase (CoA-propionylating) (EC 1.2.7.1, 1.2.7.2), no gene assigned.